Propanoate metabolism in Acidaminococcus intestini (strain RyC-MR95)
Subsystem of Path2Models BMID000000142045, a genome-scale metabolic model of Acidaminococcus intestini (strain RyC-MR95). It holds 5 reactions and 7 genes.
The model assigns no subsystems; reactions are grouped by the KEGG pathway of their KEGG reaction, so a group may be only a fragment of its pathway. Arrows are two-way because the pipeline did not curate directions.

reaction | equation | compartment | EC | gene rule | PMID
MNXR341_i: Acetyl-CoA:acetyl-CoA C-acetyltransferase | CoA + acetoacetyl-CoA(4-) ⇌ 2 acetyl-CoA(4-) | intracellular | 2.3.1.16, 2.3.1.9 | Acin_0440 or Acin_0719 | -
MNXR4375_i: ATP:propanoate phosphotransferase | ATP + propionate ⇌ propanoyl phosphate + ADP | intracellular | 2.7.2.1, 2.7.2.15 | Acin_1629 | -
MNXR4501_i: propanoyl-CoA:phosphate propanoyltransferase | CoA + propanoyl phosphate ⇌ propionyl-CoA(4-) + phosphate | intracellular | 2.3.1.8, 2.3.1.n10 | Acin_2042 | -
MNXR3938_i: propanoyl-CoA:formate C-propanoyltransferase | formate + propionyl-CoA(4-) ⇌ CoA + 2-oxobutanoate | intracellular | 2.3.1.54 | Acin_2025 | -
MNXR96_i: 2-Hydroxybutyrate:NAD+ oxidoreductase | H(+) + NADH(2-) + 2-oxobutanoate ⇌ 2-hydroxybutyrate + NAD(+) | intracellular | 1.1.1.27 | Acin_0505 or Acin_2417 | -

Genes: Acin_0440, Acin_0719, Acin_2042, Acin_2025, Acin_1629, Acin_0505, Acin_2417